Glycerophospholipid metabolism in Staphylococcus epidermidis VCU128 (part 2 of 2)
Subsystem of AGORA2 Staphylococcus epidermidis VCU128, a genome-scale metabolic model of Staphylococcus epidermidis VCU128, version 2.01. It holds 177 reactions and 64 genes.

reaction | equation | compartment | EC | gene rule | PMID
ACOAAGPATI16: isohexadecanoyl-1-acylglycerol-3-phosphate O-acyltransferase | 1-isohexadecanoyl-sn-glycerol 3-phosphate (14-methyl-pentadecanoyl, iso-C16) + fa6coa,Iso-C16:0 CoA Isohexadecanoyl-CoA => Coenzyme A + proton + 1,2-diisohexadecanoyl-sn-glycerol 3-phosphate (14-methyl-pentadecanoyl, iso-C16) | cytosol | 2.3.1.51 | SEVCU128_RS08560 or WP_002446687.1 | -
DASYNI16: isohexadecanoyl-phosphatidate cytidylyltransferase | CTP + proton + 1,2-diisohexadecanoyl-sn-glycerol 3-phosphate (14-methyl-pentadecanoyl, iso-C16) => CDP-1,2-diisohexadecanoylglycerol (14-methyl-pentadecanoyl, iso-C16) + Diphosphate | cytosol | 2.7.7.41 | EQW00_RS07940 [WP_001829499.1] or SEVCU128_RS11410 | -
PGSAI16: isohexadecanoyl-CDPdiacylglycerolsn-glycerol-3-phosphate 3-phosphatidyltransferase | CDP-1,2-diisohexadecanoylglycerol (14-methyl-pentadecanoyl, iso-C16) + Glycerol 3-phosphate => CMP + proton + Phosphatidylglycerophosphate (14-methylpentadecanoyl, iso-C16) | cytosol | 2.7.8.5 | WP_002470245.1 or SEVCU128_RS11520 | -
G3PATI17: isoheptadecanoyl-glycerol-3-phosphate O-acyltransferase | Glycerol 3-phosphate + fa11coa, Iso-C17:0 CoA Isoheptadecanoyl-CoA => 1-isoheptadecanoyl-sn-glycerol 3-phosphate (15-methyl-hexadecanoyl, iso-C17) + Coenzyme A | cytosol | 2.3.1.15 | SEVCU128_RS04100 and SEVCU128_RS03600 | -
ACOAAGPATI17: isoheptadecanoyl-1-acylglycerol-3-phosphate O-acyltransferase | 1-isoheptadecanoyl-sn-glycerol 3-phosphate (15-methyl-hexadecanoyl, iso-C17) + fa11coa, Iso-C17:0 CoA Isoheptadecanoyl-CoA => Coenzyme A + 1,2-diisoheptadecanoyl-sn-glycerol 3-phosphate (15-methyl-hexadecanoyl, iso-C17) | cytosol | 2.3.1.51 | WP_002446687.1 or SEVCU128_RS08560 | -
DASYNI17: isoheptadecanoyl-phosphatidate cytidylyltransferase | CTP + proton + 1,2-diisoheptadecanoyl-sn-glycerol 3-phosphate (15-methyl-hexadecanoyl, iso-C17) => CDP-1,2-diisoheptadecanoylglycerol (15-methyl-hexadecanoyl, iso-C17) + Diphosphate | cytosol | 2.7.7.41 | EQW00_RS07940 [WP_001829499.1] or SEVCU128_RS11410 | -
PGSAI17: isoheptadecanoyl-CDPdiacylglycerolsn-glycerol-3-phosphate 3-phosphatidyltransferase | CDP-1,2-diisoheptadecanoylglycerol (15-methyl-hexadecanoyl, iso-C17) + Glycerol 3-phosphate => CMP + proton + Phosphatidylglycerophosphate (15-methyl-hexadecanoyl, iso-C17) | cytosol | 2.7.8.5 | SEVCU128_RS11520 or WP_002470245.1 | -
PGPPI17: isoheptadecanoyl-Phosphatidylglycerophosphate phosphohydrolase | Water + Phosphatidylglycerophosphate (15-methyl-hexadecanoyl, iso-C17) => Phosphatidylglycerol (15-methyl-hexadecanoyl, iso-C17) + hydrogenphosphate | cytosol | 3.1.3.27 | - | -
PSSAI17: isoheptadecanoyl-CDPdiacylglycerol-serine O-phosphatidyltransferase | CDP-1,2-diisoheptadecanoylglycerol (15-methyl-hexadecanoyl, iso-C17) + L-serine => CMP + proton + Phosphatidylserine (15-methyl-hexadecanoyl, iso-C17) | cytosol | 2.7.8.8 | - | -
PSDI17: isoheptadecanoyl-phosphatidylserine decarboxylase | proton + Phosphatidylserine (15-methyl-hexadecanoyl, iso-C17) => Carbon dioxide + Phosphatidylethanolamine (15-methyl-hexadecanoyl, iso-C17) | cytosol | 4.1.1.65 | - | -
PAI17P: isoheptadecanoyl-phosphatidic acid phosphatase | Water + 1,2-diisoheptadecanoyl-sn-glycerol 3-phosphate (15-methyl-hexadecanoyl, iso-C17) => 1,2-Diisoheptadecanoyl-sn-glycerol + hydrogenphosphate | cytosol | 3.1.3.4 | - | -
IHDGK: isoheptadecanoyl-Diacylglycerol kinase | 1,2-Diisoheptadecanoyl-sn-glycerol + ATP => ADP + proton + 1,2-diisoheptadecanoyl-sn-glycerol 3-phosphate (15-methyl-hexadecanoyl, iso-C17) | cytosol | 2.7.1.107 | SEVCU128_RS10375 or WP_002473921.1 or WP_002446556.1 | -
G3PCT: glycerol-3-phosphate cytidylyltransferase | CTP + Glycerol 3-phosphate + proton => CDPglycerol + Diphosphate | cytosol | 2.7.7.39 | - | -
G3PD1: Glycerol-3-Phosphate Dehydrogenase (NAD) | Glycerol 3-phosphate + Nicotinamide adenine dinucleotide <=> Dihydroxyacetone phosphate + proton + Nicotinamide adenine dinucleotide - reduced | cytosol | 1.1.1.94 | SEVCU128_RS10810 or SEVCU128_RS10810 | -
ALKP: Alkaline Phosphatase | Dihydroxyacetone phosphate + Water => glycerone + hydrogenphosphate | cytosol | 3.1.3.1 | WP_002490478.1 or WP_002447122.1 or SEVCU128_RS04500 | -
G3PD2: glycerol-3-phosphate dehydrogenase (NADP) | Glycerol 3-phosphate + Nicotinamide adenine dinucleotide phosphate => Dihydroxyacetone phosphate + proton + Nicotinamide adenine dinucleotide phosphate - reduced | cytosol | 1.1.1.94 | SEVCU128_RS10810 or SEVCU128_RS10810 | -
G3PD5: glycerol-3-phosphate dehydrogenase (ubiquinone-8) | Glycerol 3-phosphate + Ubiquinone-8 => Dihydroxyacetone phosphate + Ubiquinol-8 | cytosol | 1.1.99.5 | WP_002446477.1 or WP_002446326.1 | -
G3PD6: glycerol-3-phosphate dehydrogenase (menaquinone-8) | Glycerol 3-phosphate + Menaquinone 8 => Dihydroxyacetone phosphate + Menaquinol 8 | cytosol | 1.1.99.5 | SEVCU128_RS11610 | -
G3PD7: glycerol-3-phosphate dehydrogenase (demethylmenaquinone-8) | 2-Demethylmenaquinone 8 + Glycerol 3-phosphate => 2-Demethylmenaquinol 8 + Dihydroxyacetone phosphate | cytosol | 1.1.99.5 | SEVCU128_RS11610 | -
G3PD8i: glycerol 3 phosphate dehydrogenase FAD irreversible | Flavin adenine dinucleotide oxidized + Glycerol 3-phosphate => Dihydroxyacetone phosphate + Flavin adenine dinucleotide reduced | cytosol | - | SEVCU128_RS11610 or (WP_002446477.1 or WP_002446326.1) | -
GPDGPH: Glycerophosphodiester glycerophosphohydrolase | Glycerophosphodiester + Water <=> Glycerol 3-phosphate + proton + alcohol | cytosol | - | WP_002490141.1 | -
PSSA180: Phosphatidylserine syntase (n-C18:0) | CDP-1,2-dioctadecanoylglycerol + L-serine => CMP + proton + phosphatidylserine (dioctadecanoyl, n-C18:0) | cytosol | 2.7.8.8 | - | -
PSD180: Phosphatidylserine decarboxylase (n-C18:0) | proton + phosphatidylserine (dioctadecanoyl, n-C18:0) => Carbon dioxide + phosphatidylethanolamine (dioctadecanoyl, n-C18:0) | cytosol | 4.1.1.65 | - | -
AIPDUDPMG: anteisopentadecanoyl-UDP-glucosyltransferase (monoglucosyl) | 1,2-Dianteisopentadecanoyl-sn-glycerol + UDPglucose <=> proton + Monoglucosyl-1,2 dianteisopentadecanoylglycerol + UDP | cytosol | - | SEVCU128_RS09650 | -
AIPDUDPG: anteisopentadecanoyl-UDP-glucosyltransferase (diglucosyl) | Monoglucosyl-1,2 dianteisopentadecanoylglycerol + UDPglucose <=> Diglucosyl-1,2 dianteisopentadecanoylglycerol + proton + UDP | cytosol | - | SEVCU128_RS09650 | -
ALAAH: N-Acyl-L-amino-acid amidohydrolase | N-Acyl-L-amino acid + Water <=> R total + proton + L-2-Amino acid | cytosol | - | WP_002490461.1 or WP_002458109.1 | -
DABGGAH: 1,2-Diacyl-3-beta-D-galactosyl-sn-glycerol acylhydrolase | D-Galactosyldiacylglycerol + 2 Water <=> Galactosylglycerol + 2 R total + 2 proton | cytosol | - | SEVCU128_RS08160 or SEVCU128_RS08320 | -
APAT: apolipoprotein N acyl transferase | Acetyl-CoA + Water + 2,3,4,5-Tetrahydrodipicolinate <=> N Acetyl L 2 amino 6 oxopimelate + Coenzyme A | cytosol | 2.3.1.- | 904344.3.397.peg | -
CHCOAL: 6-carboxyhexanoate-CoA ligase | ATP + Coenzyme A + Pimelate => AMP + Pimeloyl-CoA + Diphosphate | cytosol | 6.2.1.14 | - | -
CTPF6PT: CTP:D-fructose-6-phosphate 1-phosphotransferase | CTP + D-Fructose 6-phosphate <=> CDP + D-Fructose 1,6-bisphosphate + proton | cytosol | - | WP_002456016.1 or SEVCU128_RS06650 or SEVCU128_RS06655 | -
DAGK120: diacylglycerol kinase (n-C12:0) | 1,2-Diacyl-sn-glycerol (didodecanoyl, n-C12:0) + ATP => ADP + proton + 1,2-didodecanoyl-sn-glycerol 3-phosphate | cytosol | 2.7.1.107 | WP_002446556.1 or WP_002473921.1 or SEVCU128_RS10375 | -
DAGK140: diacylglycerol kinase (n-C14:0) | 1,2-Diacyl-sn-glycerol (ditetradecanoyl, n-C14:0) + ATP => ADP + proton + 1,2-ditetradecanoyl-sn-glycerol 3-phosphate | cytosol | 2.7.1.107 | SEVCU128_RS10375 or WP_002446556.1 or WP_002473921.1 | -
DAGK141: diacylglycerol kinase (n-C14:1) | 1,2-Diacyl-sn-glycerol (ditetradec-7-enoyl, n-C14:1) + ATP => ADP + proton + 1,2-ditetradec-7-enoyl-sn-glycerol 3-phosphate | cytosol | 2.7.1.107 | WP_002446556.1 or WP_002473921.1 or SEVCU128_RS10375 | -
DAGK160: diacylglycerol kinase (n-C16:0) | 1,2-Diacyl-sn-glycerol (dihexadecanoyl, n-C16:0) + ATP => ADP + proton + 1,2-dihexadecanoyl-sn-glycerol 3-phosphate | cytosol | 2.7.1.107 | WP_002473921.1 or WP_002446556.1 or SEVCU128_RS10375 | -
DAGK161: diacylglycerol kinase (n-C16:1) | 1,2-Diacyl-sn-glycerol (dihexadec-9-enoyl, n-C16:1) + ATP => ADP + proton + 1,2-dihexadec-9-enoyl-sn-glycerol 3-phosphate | cytosol | 2.7.1.107 | SEVCU128_RS10375 or WP_002446556.1 or WP_002473921.1 | -
DAGK181: diacylglycerol kinase (n-C18:1) | 1,2-Diacyl-sn-glycerol (dioctadec-11-enoyl, n-C18:1) + ATP => ADP + proton + 1,2-dioctadec-11-enoyl-sn-glycerol 3-phosphate | cytosol | 2.7.1.107 | WP_002446556.1 or WP_002473921.1 or SEVCU128_RS10375 | -
EPCTX: Ethanolamine-Phosphate Cytidylyltransferase | (2-Aminoethyl)phosphonate + CTP + proton => CMP-2-aminoethylphosphonate + Diphosphate | cytosol | 2.7.7.14 | SEVCU128_RS06400 | -
GCPGPH: Glycerol 1,2-cyclic phosphate 2-glycerophosphohydrolase | Glycerol 1,2-cyclic phosphate + Water <=> DL-Glyceryl 1-phosphate | cytosol | - | WP_002490141.1 | -
GPDDA1: Glycerophosphodiester Phosphodiesterase (Glycerophosphocholine) | sn-Glycero-3-phosphocholine + Water => Choline + Glycerol 3-phosphate + proton | cytosol | 3.1.4.2, 3.1.4.46 | (SEVCU128_RS10145 or WP_002487075.1 or SEVCU128_RS08590 or WP_002446196.1) or SEVCU128_RS01375 or WP_002490141.1 | -
CHOLDH: Choline dehydrogenase (NADP) | Choline + Nicotinamide adenine dinucleotide phosphate <=> betaine aldehyde + proton + Nicotinamide adenine dinucleotide phosphate - reduced | cytosol | - | WP_002490818.1 or SEVCU128_RS00610 or WP_001829310.1 or SEVCU128_RS03230 or WP_002458223.1 | -
CHOLK: Choline Kinase | ATP + Choline => ADP + choline phosphate(1-) + proton | cytosol | 2.7.1.32 | WP_002490263.1 or SEVCU128_RS06820 | -
HMR_0634: Phosphatidylcholine:Sterol O-Acyltransferase | cholesterol + Phosphatidylcholine => lysophosphatidylcholine + cholesterol ester | cytosol | 2.3.1.43 | WP_002490407.1 or SEVCU128_RS05085 | -
LPCHOL23AM: Lysolecithin 2,3-acylmutase | 2-Acyl-Sn-Glycero-3-Phosphocholine <=> lysophosphatidylcholine | cytosol | - | SEVCU128_RS02400 or WP_002490694.1 or SEVCU128_RS01490 | -
HMR_7606: Lysoplasmalogen Ethanolamine Phosphohydrolase | 1-(1-Alkenyl)-Sn-Glycero-3-Phosphoethanolamine + Water => 1-(1-Alkenyl)-Sn-Glycerol + O-phosphonatoethanaminium(1-) + proton | cytosol | 3.1.4.38 | WP_032603035.1 | -
PETHCT: Phosphoethanolamine Cytidyltransferase | CTP + O-phosphonatoethanaminium(1-) + proton => CDP-ethanolamine(1-) + Diphosphate | cytosol | 2.7.7.14 | SEVCU128_RS06400 | -
AGLPET: Alkyl Acylglycerol Phosphoethanolamine Transferase | 1-alkyl 2-acylglycerol + CDP-ethanolamine(1-) + proton => 1-alkyl 2-acylglycerol 3-phosphoethanolamine + CMP + Water | cytosol | - | SEVCU128_RS03865 or WP_002446226.1 | -
r0480: S-Adenosyl-L-Methionine:Ethanolamine-Phosphate N-Methyltransferase | S-Adenosyl-L-methionine + O-phosphonatoethanaminium(1-) <=> N-methylethanolaminium phosphate(1-) + S-Adenosyl-L-homocysteine + proton | cytosol | 2.1.1.103 | WP_002490626.1 | -
MEAPCT: CTP:N-methylethanolamine-phosphate cytidylyltransferase | N-methylethanolaminium phosphate(1-) + CTP + proton <=> CDP-N-methylethanolamine + Diphosphate | cytosol | - | SEVCU128_RS06620 or WP_002445744.1 | -
IAPDGK: anteisopentadecanoyl-Diacylglycerol kinase | 1,2-Dianteisopentadecanoyl-sn-glycerol + ATP => ADP + proton + 1,2-dianteisopentadecanoyl-sn-glycerol 3-phosphate (12-methyl-tetradecanoyl, anteiso-C15) | cytosol | 2.7.1.107 | SEVCU128_RS10375 or WP_002446556.1 or WP_002473921.1 | -
IHXDGK: isohexadecanoyl-Diacylglycerol kinase | 1,2-Diisohexadecanoyl-sn-glycerol + ATP => ADP + proton + 1,2-diisohexadecanoyl-sn-glycerol 3-phosphate (14-methyl-pentadecanoyl, iso-C16) | cytosol | 2.7.1.107 | WP_002446556.1 or WP_002473921.1 or SEVCU128_RS10375 | -
IPDGK: isopentadecanoyl-Diacylglycerol kinase | 1,2-Diisopentadecanoyl-sn-glycerol + ATP => ADP + proton + 1,2-diisopentadecanoyl-sn-glycerol 3-phosphate (13-methyl-tetradecanoyl, iso-C15) | cytosol | 2.7.1.107 | WP_002473921.1 or WP_002446556.1 or SEVCU128_RS10375 | -
ITDGK: isotetradecanoyl-Diacylglycerol kinase | 1,2-Diisotetradecanoyl-sn-glycerol + ATP => ADP + proton + 1,2-diisotetradecanoyl-sn-glycerol 3-phosphate (12-methyl-tridecanoyl, iso-C14) | cytosol | 2.7.1.107 | WP_002473921.1 or WP_002446556.1 or SEVCU128_RS10375 | -
LPLIPAL1E120: Lysophospholipase L1 (2-acylglycerophosphoethanolamine, n-C12:0) | 1-Acyl-sn-glycero-3-phosphoethanolamine (n-C12:0) + Water => laurate + sn-Glycero-3-phosphoethanolamine + proton | cytosol | 3.1.1.5 | WP_002489951.1 or SEVCU128_RS11615 or SEVCU128_RS08405 or WP_002474670.1 | -
GPDDA2: Glycerophosphodiester phosphodiesterase (Glycerophosphoethanolamine) | sn-Glycero-3-phosphoethanolamine + Water => Ethanolamine + Glycerol 3-phosphate + proton | cytosol | 3.1.4.46 | (SEVCU128_RS10145 or WP_002487075.1 or SEVCU128_RS08590 or WP_002446196.1) or SEVCU128_RS01375 or WP_002490141.1 | -
LPLIPAL1E140: Lysophospholipase L1 (2-acylglycerophosphoethanolamine, n-C14:0) | 1-Acyl-sn-glycero-3-phosphoethanolamine (n-C14:0) + Water => sn-Glycero-3-phosphoethanolamine + proton + tetradecanoate (n-C14:0) | cytosol | 3.1.1.5 | WP_002489951.1 or SEVCU128_RS11615 or WP_002474670.1 or SEVCU128_RS08405 | -
LPLIPAL1E141: Lysophospholipase L1 (2-acylglycerophosphoethanolamine, n-C14:1) | 1-Acyl-sn-glycero-3-phosphoethanolamine (n-C14:1) + Water => sn-Glycero-3-phosphoethanolamine + proton + tetradecenoate (n-C14:1) | cytosol | 3.1.1.5 | WP_002489951.1 or SEVCU128_RS08405 or WP_002474670.1 or SEVCU128_RS11615 | -
LPLIPAL1E160: Lysophospholipase L1 (2-acylglycerophosphoethanolamine, n-C16:0) | 1-Acyl-sn-glycero-3-phosphoethanolamine (n-C16:0) + Water => sn-Glycero-3-phosphoethanolamine + proton + Hexadecanoate (n-C16:0) | cytosol | 3.1.1.5 | WP_002489951.1 or SEVCU128_RS11615 or SEVCU128_RS08405 or WP_002474670.1 | -
LPLIPAL1E161: Lysophospholipase L1 (2-acylglycerophosphoethanolamine, n-C16:1) | 1-Acyl-sn-glycero-3-phosphoethanolamine (n-C16:1) + Water => sn-Glycero-3-phosphoethanolamine + proton + Hexadecenoate (n-C16:1) | cytosol | 3.1.1.5 | WP_002489951.1 or SEVCU128_RS11615 or SEVCU128_RS08405 or WP_002474670.1 | -
LPLIPAL1E180: Lysophospholipase L1 (2-acylglycerophosphoethanolamine, n-C18:0) | 1-Acyl-sn-glycero-3-phosphoethanolamine (n-C18:0) + Water => sn-Glycero-3-phosphoethanolamine + proton + octadecanoate (n-C18:0) | cytosol | 3.1.1.5 | WP_002489951.1 or SEVCU128_RS11615 or SEVCU128_RS08405 or WP_002474670.1 | -
LPLIPAL1E181: Lysophospholipase L1 (2-acylglycerophosphoethanolamine, n-C18:1) | 1-Acyl-sn-glycero-3-phosphoethanolamine (n-C18:1) + Water => sn-Glycero-3-phosphoethanolamine + proton + octadecenoate (n-C18:1) | cytosol | 3.1.1.5 | SEVCU128_RS11615 or SEVCU128_RS08405 or WP_002474670.1 or WP_002489951.1 | -
LPLIPAL1G120: Lysophospholipase L1 (2-acylglycerophosphoglycerol, n-C12:0) | 1-Acyl-sn-glycero-3-phosphoglycerol (n-C12:0) + Water => laurate + Glycerophosphoglycerol + proton | cytosol | 3.1.1.5 | WP_002489951.1 or SEVCU128_RS11615 or WP_002474670.1 or SEVCU128_RS08405 | -
GPDDA4: Glycerophosphodiester phosphodiesterase (Glycerophosphoglycerol) | Glycerophosphoglycerol + Water => Glycerol 3-phosphate + Glycerol + proton | cytosol | 3.1.4.46 | (SEVCU128_RS10145 or WP_002487075.1 or SEVCU128_RS08590 or WP_002446196.1) or SEVCU128_RS01375 | -
LPLIPAL1G140: Lysophospholipase L1 (2-acylglycerophosphoglycerol, n-C14:0) | 1-Acyl-sn-glycero-3-phosphoglycerol (n-C14:0) + Water => Glycerophosphoglycerol + proton + tetradecanoate (n-C14:0) | cytosol | 3.1.1.5 | SEVCU128_RS11615 or WP_002474670.1 or SEVCU128_RS08405 or WP_002489951.1 | -
LPLIPAL1G141: Lysophospholipase L1 (2-acylglycerophosphoglycerol, n-C14:1) | 1-Acyl-sn-glycero-3-phosphoglycerol (n-C14:1) + Water => Glycerophosphoglycerol + proton + tetradecenoate (n-C14:1) | cytosol | 3.1.1.5 | WP_002489951.1 or WP_002474670.1 or SEVCU128_RS08405 or SEVCU128_RS11615 | -
LPLIPAL1G160: Lysophospholipase L1 (2-acylglycerophosphoglycerol, n-C16:0) | 1-Acyl-sn-glycero-3-phosphoglycerol (n-C16:0) + Water => Glycerophosphoglycerol + proton + Hexadecanoate (n-C16:0) | cytosol | 3.1.1.5 | WP_002489951.1 or SEVCU128_RS11615 or WP_002474670.1 or SEVCU128_RS08405 | -
LPLIPAL1G161: Lysophospholipase L1 (2-acylglycerophosphoglycerol, n-C16:1) | 1-Acyl-sn-glycero-3-phosphoglycerol (n-C16:1) + Water => Glycerophosphoglycerol + proton + Hexadecenoate (n-C16:1) | cytosol | 3.1.1.5 | WP_002489951.1 or SEVCU128_RS08405 or WP_002474670.1 or SEVCU128_RS11615 | -
LPLIPAL1G180: Lysophospholipase L1 (2-acylglycerophosphoglycerol, n-C18:0) | 1-Acyl-sn-glycero-3-phosphoglycerol (n-C18:0) + Water => Glycerophosphoglycerol + proton + octadecanoate (n-C18:0) | cytosol | 3.1.1.5 | WP_002489951.1 or SEVCU128_RS11615 or SEVCU128_RS08405 or WP_002474670.1 | -
LPLIPAL1G181: Lysophospholipase L1 (2-acylglycerophosphoglycerol, n-C18:1) | 1-Acyl-sn-glycero-3-phosphoglycerol (n-C18:1) + Water => Glycerophosphoglycerol + proton + octadecenoate (n-C18:1) | cytosol | 3.1.1.5 | SEVCU128_RS11615 or WP_002474670.1 or SEVCU128_RS08405 or WP_002489951.1 | -
LPLIPAL2A120: Lysophospholipase L2 (2-acylglycerophosphotidate, n-C12:0) | 2-dodecanoyl-sn-glycerol 3-phosphate + Water => laurate + Glycerol 3-phosphate + 2 proton | cytosol | 3.1.1.5 | WP_002489951.1 or SEVCU128_RS11615 or SEVCU128_RS08405 or WP_002474670.1 | -
LPLIPAL2A140: Lysophospholipase L2 (2-acylglycerophosphotidate, n-C14:0) | 2-tetradecanoyl-sn-glycerol 3-phosphate + Water => Glycerol 3-phosphate + 2 proton + tetradecanoate (n-C14:0) | cytosol | 3.1.1.5 | WP_002489951.1 or SEVCU128_RS08405 or WP_002474670.1 or SEVCU128_RS11615 | -
LPLIPAL2A141: Lysophospholipase L2 (2-acylglycerophosphotidate, n-C14:1) | 2-tetradec-7-enoyl-sn-glycerol 3-phosphate + Water => Glycerol 3-phosphate + 2 proton + tetradecenoate (n-C14:1) | cytosol | 3.1.1.5 | SEVCU128_RS08405 or WP_002474670.1 or SEVCU128_RS11615 or WP_002489951.1 | -
LPLIPAL2A160: Lysophospholipase L2 (2-acylglycerophosphotidate, n-C16:0) | 2-hexadecanoyl-sn-glycerol 3-phosphate + Water => Glycerol 3-phosphate + 2 proton + Hexadecanoate (n-C16:0) | cytosol | 3.1.1.5 | WP_002474670.1 or SEVCU128_RS08405 or SEVCU128_RS11615 or WP_002489951.1 | -
LPLIPAL2A161: Lysophospholipase L2 (2-acylglycerophosphotidate, n-C16:1) | 2-hexadec-9-enoyl-sn-glycerol 3-phosphate + Water => Glycerol 3-phosphate + 2 proton + Hexadecenoate (n-C16:1) | cytosol | 3.1.1.5 | WP_002489951.1 or SEVCU128_RS11615 or SEVCU128_RS08405 or WP_002474670.1 | -
LPLIPAL2A180: Lysophospholipase L2 (2-acylglycerophosphotidate, n-C18:0) | 2-octadecanoyl-sn-glycerol 3-phosphate + Water => Glycerol 3-phosphate + 2 proton + octadecanoate (n-C18:0) | cytosol | 3.1.1.5 | WP_002489951.1 or WP_002474670.1 or SEVCU128_RS08405 or SEVCU128_RS11615 | -
LPLIPAL2A181: Lysophospholipase L2 (2-acylglycerophosphotidate, n-C18:1) | 2-octadec-11-enoyl-sn-glycerol 3-phosphate + Water => Glycerol 3-phosphate + 2 proton + octadecenoate (n-C18:1) | cytosol | 3.1.1.5 | WP_002489951.1 or SEVCU128_RS11615 or SEVCU128_RS08405 or WP_002474670.1 | -
LPLIPAL2E120: Lysophospholipase L2 (2-acylglycerophosphoethanolamine, n-C12:0) | 2-Acyl-sn-glycero-3-phosphoethanolamine (n-C12:0) + Water => laurate + sn-Glycero-3-phosphoethanolamine + proton | cytosol | 3.1.1.5 | SEVCU128_RS11615 or WP_002474670.1 or SEVCU128_RS08405 or WP_002489951.1 | -
LPLIPAL2E140: Lysophospholipase L2 (2-acylglycerophosphoethanolamine, n-C14:0) | 2-Acyl-sn-glycero-3-phosphoethanolamine (n-C14:0) + Water => sn-Glycero-3-phosphoethanolamine + proton + tetradecanoate (n-C14:0) | cytosol | 3.1.1.5 | WP_002489951.1 or SEVCU128_RS08405 or WP_002474670.1 or SEVCU128_RS11615 | -
LPLIPAL2E141: Lysophospholipase L2 (2-acylglycerophosphoethanolamine, n-C14:1) | 2-Acyl-sn-glycero-3-phosphoethanolamine (n-C14:1) + Water => sn-Glycero-3-phosphoethanolamine + proton + tetradecenoate (n-C14:1) | cytosol | 3.1.1.5 | SEVCU128_RS11615 or SEVCU128_RS08405 or WP_002474670.1 or WP_002489951.1 | -
LPLIPAL2E160: Lysophospholipase L2 (2-acylglycerophosphoethanolamine, n-C16:0) | 2-Acyl-sn-glycero-3-phosphoethanolamine (n-C16:0) + Water => sn-Glycero-3-phosphoethanolamine + proton + Hexadecanoate (n-C16:0) | cytosol | 3.1.1.5 | SEVCU128_RS08405 or WP_002474670.1 or SEVCU128_RS11615 or WP_002489951.1 | -
LPLIPAL2E161: Lysophospholipase L2 (2-acylglycerophosphoethanolamine, n-C16:1) | 2-Acyl-sn-glycero-3-phosphoethanolamine (n-C16:1) + Water => sn-Glycero-3-phosphoethanolamine + proton + Hexadecenoate (n-C16:1) | cytosol | 3.1.1.5 | SEVCU128_RS08405 or WP_002474670.1 or SEVCU128_RS11615 or WP_002489951.1 | -
LPLIPAL2E180: Lysophospholipase L2 (2-acylglycerophosphoethanolamine, n-C18:0) | 2-Acyl-sn-glycero-3-phosphoethanolamine (n-C18:0) + Water => sn-Glycero-3-phosphoethanolamine + proton + octadecanoate (n-C18:0) | cytosol | 3.1.1.5 | SEVCU128_RS11615 or WP_002474670.1 or SEVCU128_RS08405 or WP_002489951.1 | -
LPLIPAL2E181: Lysophospholipase L2 (2-acylglycerophosphoethanolamine, n-C18:1) | 2-Acyl-sn-glycero-3-phosphoethanolamine (n-C18:1) + Water => sn-Glycero-3-phosphoethanolamine + proton + octadecenoate (n-C18:1) | cytosol | 3.1.1.5 | WP_002474670.1 or SEVCU128_RS08405 or SEVCU128_RS11615 or WP_002489951.1 | -
LPLIPAL2G120: Lysophospholipase L2 (2-acylglycerophosphoglycerol, n-C12:0) | 2-Acyl-sn-glycero-3-phosphoglycerol (n-C12:0) + Water => laurate + Glycerophosphoglycerol + proton | cytosol | 3.1.1.5 | SEVCU128_RS11615 or SEVCU128_RS08405 or WP_002474670.1 or WP_002489951.1 | -
LPLIPAL2G140: Lysophospholipase L2 (2-acylglycerophosphoglycerol, n-C14:0) | 2-Acyl-sn-glycero-3-phosphoglycerol (n-C14:0) + Water => Glycerophosphoglycerol + proton + tetradecanoate (n-C14:0) | cytosol | 3.1.1.5 | WP_002489951.1 or SEVCU128_RS08405 or WP_002474670.1 or SEVCU128_RS11615 | -
LPLIPAL2G141: Lysophospholipase L2 (2-acylglycerophosphoglycerol, n-C14:1) | 2-Acyl-sn-glycero-3-phosphoglycerol (n-C14:1) + Water => Glycerophosphoglycerol + proton + tetradecenoate (n-C14:1) | cytosol | 3.1.1.5 | SEVCU128_RS11615 or WP_002474670.1 or SEVCU128_RS08405 or WP_002489951.1 | -
LPLIPAL2G160: Lysophospholipase L2 (2-acylglycerophosphoglycerol, n-C16:0) | 2-Acyl-sn-glycero-3-phosphoglycerol (n-C16:0) + Water => Glycerophosphoglycerol + proton + Hexadecanoate (n-C16:0) | cytosol | 3.1.1.5 | WP_002489951.1 or SEVCU128_RS11615 or WP_002474670.1 or SEVCU128_RS08405 | -
LPLIPAL2G161: Lysophospholipase L2 (2-acylglycerophosphoglycerol, n-C16:1) | 2-Acyl-sn-glycero-3-phosphoglycerol (n-C16:1) + Water => Glycerophosphoglycerol + proton + Hexadecenoate (n-C16:1) | cytosol | 3.1.1.5 | WP_002489951.1 or SEVCU128_RS11615 or SEVCU128_RS08405 or WP_002474670.1 | -
LPLIPAL2G180: Lysophospholipase L2 (2-acylglycerophosphoglycerol, n-C18:0) | 2-Acyl-sn-glycero-3-phosphoglycerol (n-C18:0) + Water => Glycerophosphoglycerol + proton + octadecanoate (n-C18:0) | cytosol | 3.1.1.5 | SEVCU128_RS11615 or SEVCU128_RS08405 or WP_002474670.1 or WP_002489951.1 | -
LPLIPAL2G181: Lysophospholipase L2 (2-acylglycerophosphoglycerol, n-C18:1) | 2-Acyl-sn-glycero-3-phosphoglycerol (n-C18:1) + Water => Glycerophosphoglycerol + proton + octadecenoate (n-C18:1) | cytosol | 3.1.1.5 | WP_002474670.1 or SEVCU128_RS08405 or SEVCU128_RS11615 or WP_002489951.1 | -